Cardiolipin Biosynthesis CL(14:0/20:5(5Z,8Z,11Z,14Z,17Z)/22:6(4Z,7Z,10Z,13Z,16Z,19Z)/14:0) (SMP0276811)

Organism: Mus musculus
Category: Metabolite Pathway / Metabolic

Summary
Cardiolipin (CL) is an important component of the inner mitochondrial membrane where it constitutes about 20% of the total lipid composition. It is essential for the optimal function of numerous enzymes that are involved in mitochondrial energy metabolism (Wikipedia). Cardiolipin biosynthesis occurs mainly in the mitochondria, but there also exists an alternative synthesis route for CDP-diacylglycerol that takes place in the endoplasmic reticulum. This second route may supplement this pathway. All membrane-localized enzymes are coloured dark green in the image. First, dihydroxyacetone phosphate (or glycerone phosphate) from glycolysis is used by the cytosolic enzyme glycerol-3-phosphate dehydrogenase [NAD(+)] to synthesize sn-glycerol 3-phosphate. Second, the mitochondrial outer membrane enzyme glycerol-3-phosphate acyltransferase esterifies an acyl-group to the sn-1 position of sn-glycerol 3-phosphate to form 1-acyl-sn-glycerol 3-phosphate (lysophosphatidic acid or LPA). Third, the enzyme 1-acyl-sn-glycerol-3-phosphate acyltransferase converts LPA into phosphatidic acid (PA or 1,2-diacyl-sn-glycerol 3-phosphate) by esterifying an acyl-group to the sn-2 position of the glycerol backbone. PA is then transferred to the inner mitochondrial membrane to continue cardiolipin synthesis. Fourth, magnesium-dependent phosphatidate cytidylyltransferase catalyzes the conversion of PA into CDP-diacylglycerol. Fifth, CDP-diacylglycerol--glycerol-3-phosphate 3-phosphatidyltransferase synthesizes phosphatidylglycerophosphate (PGP). Sixth, phosphatidylglycerophosphatase and protein-tyrosine phosphatase dephosphorylates PGP to form phosphatidylglycerol (PG). Last, cardiolipin synthase catalyzes the synthesis of cardiolipin by transferring a phosphatidyl group from a second CDP-diacylglycerol to PG. It requires a divalent metal cation cofactor.

Reactions among these elements
1. Dihydroxyacetone phosphate + NADH => Glycerol 3-phosphate + NAD; catalyst: Glycerol-3-phosphate dehydrogenase [NAD(+)], cytoplasmic (Gpd1)
2. CDP-DG(14:0/20:5(5Z,8Z,11Z,14Z,17Z)) + Glycerol 3-phosphate => PGP(14:0/20:5(5Z,8Z,11Z,14Z,17Z)) + Cytidine monophosphate; catalyst: CDP-diacylglycerol--glycerol-3-phosphate 3-phosphatidyltransferase, mitochondrial
3. Tetradecanoyl-CoA  + Glycerol 3-phosphate => Coenzyme A + LysoPA(14:0/0:0); catalyst: Glycerol-3-phosphate acyltransferase (Gpam), glycerol-3-phosphate acyltransferase
4. LysoPA(14:0/0:0) + Eicosapentaenoyl-CoA => Coenzyme A + PA(14:0/20:5(5Z,8Z,11Z,14Z,17Z)); catalyst: 1-Acyl-sn-glycerol-3-phosphate acyltransferase epsilon

Proteins
Glycerol-3-phosphate dehydrogenase [NAD(+)], cytoplasmic (Gpd1, P13707); Glycerol-3-phosphate dehydrogenase [NAD(+)], cytoplasmic (Gpd1, Q5DTS5); 1-Acyl-sn-glycerol-3-phosphate acyltransferase epsilon (Agpat5, Q9D1E8); 1-acyl-sn-glycerol-3-phosphate acyltransferase epsilon (Agpat5, Q8CGN6); Phosphatidate cytidylyltransferase 2 (Cds2, Q99L43); Phosphatidate cytidylyltransferase 2 (Cds2, Q6NSU1); CDP-diacylglycerol--glycerol-3-phosphate 3-phosphatidyltransferase, mitochondrial (Pgs1, Q8BHF7); CDP-diacylglycerol--glycerol-3-phosphate 3-phosphatidyltransferase, mitochondrial (Pgs1, Q8R4R7); Phosphatidylglycerophosphatase and protein-tyrosine phosphatase 1 (Ptpmt1, Q66GT5); Phosphatidylglycerophosphatase and protein-tyrosine phosphatase 1 (Ptpmt1, Q9D622); Glycerol-3-phosphate acyltransferase; Cardiolipin synthase

Genes in the diagram
Gpam, Crls1

Metabolites
CDP-DG(14:0/20:5(5Z,8Z,11Z,14Z,17Z)); Coenzyme A; Cytidine monophosphate; Cytidine triphosphate; Dihydroxyacetone phosphate; Eicosapentaenoyl-CoA; Glycerol 3-phosphate; Hydrogen Ion; LysoPA(14:0/0:0); NAD; NADH; PA(14:0/20:5(5Z,8Z,11Z,14Z,17Z)); PG(16:0/16:0); PGP(14:0/20:5(5Z,8Z,11Z,14Z,17Z)); Phosphate; Pyrophosphate; Tetradecanoyl-CoA ; Water

References
PMID 3027100, PMID 3755721, PMID 3015943, PMID 1721057, PMID 16682971, PMID 16141072